Escherichia coli serotype O:85/Salmonella enterica serotype O:17 O antigen biosynthesis in an organism or community that the file does not name
Subsystem of GCA_025147325.1 (dienerlab/2026_strain_course), a genome-scale metabolic model of an organism or community that the file does not name. It holds 3 reactions and 1 gene.

- H2O + UDP-N-acetylglucosamine → UDP + N-Acetyl-D-mannosamine in the cytosol. UDP-N-acetyl-D-glucosamine 2-epimerase (EC 5.1.3.14), no gene assigned.
- UDP-N-acetylglucosamine ⇌ UDP-N-acetyl-D-mannosamine in the cytosol. UDP-N-acetyl-D-glucosamine 2-epimerase (EC 5.1.3.14), encoded by CP102262_1_3180.
- H2O + UDP-N-acetyl-D-mannosamine → UDP + N-Acetyl-D-mannosamine in the cytosol. N-acetyl-D-mannosamine N-acetylmannosaminohydrolase (EC 5.1.3.14), encoded by CP102262_1_3180.